# Riboflavin metabolism - Wolbachia endosymbiont of Drosophila melanogaster
KEGG pathway wol00740
Organism: Wolbachia endosymbiont of Drosophila melanogaster (Prokaryotes > Bacteria > Alphaproteobacteria > Wolbachia)
The steps and any description are KEGG's general ones. This genome's genes are matched to them by orthology.
Class: Metabolism > Metabolism of cofactors and vitamins

[Riboflavin biosynthesis, plants and bacteria, GTP => riboflavin/FMN/FAD (module M00125, partly present)]
Step 1: GTP => 2,5-Diamino-6-(5-phospho-D-ribosylamino)pyrimidin-4(3H)-one. GTP + 4 H2O <=> Formate + 2,5-Diamino-6-(5-phospho-D-ribosylamino)pyrimidin-4(3H)-one + 2 Orthophosphate (R00425, EC 3.5.4.25). Catalysed by GTP cyclohydrolase II: ribA (WD_0003).
Step 2: 2,5-Diamino-6-(5-phospho-D-ribosylamino)pyrimidin-4(3H)-one => 5-Amino-6-(5'-phosphoribosylamino)uracil. 2,5-Diamino-6-(5-phospho-D-ribosylamino)pyrimidin-4(3H)-one + H2O <=> 5-Amino-6-(5'-phosphoribosylamino)uracil + Ammonia (R03459, EC 3.5.4.26). Catalysed by diaminohydroxyphosphoribosylaminopyrimidine deaminase / 5-amino-6-(5-phosphoribosylamino)uracil reductase: ribD (WD_0710).
Step 3: 5-Amino-6-(5'-phosphoribosylamino)uracil => 5-Amino-6-(5'-phospho-D-ribitylamino)uracil. 5-Amino-6-(5'-phospho-D-ribitylamino)uracil + NADP+ <=> 5-Amino-6-(5'-phosphoribosylamino)uracil + NADPH + H+ (R03458, EC 1.1.1.193). Catalysed by diaminohydroxyphosphoribosylaminopyrimidine deaminase / 5-amino-6-(5-phosphoribosylamino)uracil reductase: ribD.
Step 4: 5-Amino-6-(5'-phospho-D-ribitylamino)uracil => 5-Amino-6-(1-D-ribitylamino)uracil. Reaction R07280. No gene is listed for this step.
Step 5: New starting compound: D-Ribulose 5-phosphate => L-3,4-Dihydroxybutan-2-one 4-phosphate. D-Ribulose 5-phosphate <=> L-3,4-Dihydroxybutan-2-one 4-phosphate + Formate (R07281, EC 4.1.99.12). Catalysed by 3,4-dihydroxy 2-butanone 4-phosphate synthase: WD_0653.
Step 6: 5-Amino-6-(1-D-ribitylamino)uracil + L-3,4-Dihydroxybutan-2-one 4-phosphate => 6,7-Dimethyl-8-(D-ribityl)lumazine. 5-Amino-6-(1-D-ribitylamino)uracil + L-3,4-Dihydroxybutan-2-one 4-phosphate <=> 6,7-Dimethyl-8-(D-ribityl)lumazine + 2 H2O + Orthophosphate (R04457, EC 2.5.1.78). Catalysed by 6,7-dimethyl-8-ribityllumazine synthase: ribH (WD_0238).
Step 7: 6,7-Dimethyl-8-(D-ribityl)lumazine => Riboflavin. 2 6,7-Dimethyl-8-(D-ribityl)lumazine <=> Riboflavin + 5-Amino-6-(1-D-ribitylamino)uracil (R00066, EC 2.5.1.9). Catalysed by riboflavin synthase: ribE (WD_0130).
Step 8: Riboflavin => FMN. ATP + Riboflavin <=> ADP + FMN (R00549, EC 2.7.1.26). Catalysed by riboflavin kinase / FMN adenylyltransferase: ribF (WD_0759).
Step 9: FMN => FAD. ATP + FMN <=> Diphosphate + FAD (R00161, EC 2.7.7.2). Catalysed by riboflavin kinase / FMN adenylyltransferase: ribF.

[Further reactions]
* Dimethylallyl phosphate + Reduced FMN => Prenylated FMNH2. Dimethylallyl phosphate + Reduced FMN <=> Prenylated FMNH2 + Orthophosphate (R11225, EC 2.5.1.129). Catalysed by flavin prenyltransferase: ubiX (WD_0556).

[Compounds on the reference map, across all species]
FAD; GTP; FMN; D-Ribulose 5-phosphate; Dimethylallyl diphosphate; Riboflavin; Ribitol; Reduced riboflavin; 5-Amino-6-(5'-phosphoribosylamino)uracil; 2,5-Diamino-6-(5-phospho-D-ribosylamino)pyrimidin-4(3H)-one; FADH2; Prenol; Lumichrome; Reduced FMN; Dimethylbenzimidazole; 6,7-Dimethyl-8-(D-ribityl)lumazine; 5-Amino-6-(5'-phospho-D-ribitylamino)uracil; 5-Amino-6-(1-D-ribitylamino)uracil; 7-Hydroxy-6-methyl-8-ribityllumazine; L-3,4-Dihydroxybutan-2-one 4-phosphate; 2-Amino-5-formylamino-6-(5-phospho-D-ribosylamino)pyrimidin-4(3H)-one; 2,5-Diamino-6-(5-phospho-D-ribitylamino)pyrimidin-4(3H)-one; Dimethylallyl phosphate; Prenylated FMNH2

[Related pathways]
* Pentose phosphate pathway; Pentose and glucuronate interconversions; Purine metabolism; Porphyrin metabolism; Terpenoid backbone biosynthesis
